alpha-Linolenic acid metabolism in Limosilactobacillus oris DSM 4864
Subsystem of Lactobacillus oris DSM 4864 (Tjmoutinho/Lactobacillus), a genome-scale metabolic model of Limosilactobacillus oris DSM 4864. It holds 3 reactions and 1 gene.
The model file names no subsystems; reactions are grouped by the subsystem or pathway that their identifiers have in BiGG, VMH, KEGG or MetaCyc, so a group may be only a fragment of its pathway.

1. rxn07680 (rxn07680_c), EC 1.1.1.211, 1.1.1.35
   NAD + 3-Hydroxy-OPC8-CoA <-> NADH + H+ + 3-Oxo-OPC8-CoA  (cytosol)
   Genes: 1423779_._3_._peg_._1802

2. rxn07688 (rxn07688_c), EC 1.1.1.211, 1.1.1.35
   NAD + 3-Hydroxy-OPC4-CoA <-> NADH + H+ + 3-Oxo-OPC4-CoA  (cytosol)
   Genes: 1423779_._3_._peg_._1802

3. rxn07684 (rxn07684_c), EC 1.1.1.211, 1.1.1.35
   NAD + 3-Hydroxy-OPC6-CoA <-> NADH + H+ + 3-Oxo-OPC6-CoA  (cytosol)
   Genes: 1423779_._3_._peg_._1802